One subsystem of Dyadobacter_sp_SG02 (AuReMe/HoloInteract), a genome-scale metabolic model of Dyadobacter sp. SG02: 3 reactions and 6 genes.

1. glucose-1-phosphate thymidylyltransferase RfbA
   dTTP + α-D-glucopyranose 1-phosphate + H+ → dTDP-α-D-glucose + diphosphate  (cytosol)
   Genes: (BMW93_RS30445) or (BMW93_RS09035)

2. dTDP-glucose 4,6-dehydratase
   dTDP-α-D-glucose → dTDP-4-dehydro-6-deoxy-α-D-glucopyranose + H2O  (cytosol)
   Genes: (BMW93_RS09040) or (BMW93_RS30450)

3. dTDP-4-dehydrorhamnose 3,5-epimerase
   dTDP-4-dehydro-6-deoxy-α-D-glucopyranose → dTDP-4-dehydro-β-L-rhamnose  (cytosol)
   Genes: (BMW93_RS08700) or (BMW93_RS30455)

Genes: BMW93_RS08700, BMW93_RS30455, BMW93_RS09040, BMW93_RS30450, BMW93_RS30445, BMW93_RS09035

Subsystem: dTDP-4-O-demethyl-beta-L-noviose biosynthesis